SRR9206118.asm1 (Gibbons-Lab/2021_microbiome_course_data): 4 hydroxyphenylacetate catabolism
Organism: an organism or community that the file does not name
5 reactions and 1 gene.
The model file names no subsystems; reactions are grouped by the subsystem or pathway that their identifiers have in BiGG, VMH, KEGG or MetaCyc, so a group may be only a fragment of its pathway.

reaction | equation | compartment | EC | gene rule | PMID
4 hydroxyphenylacetate 3 monooxygenase FADH2 | 4-Hydroxyphenylacetate + FADH2 + O2 → 3-4-Dihydroxyphenylacetate + FAD + H2O | cytosol | 1.14.14.9 | - | -
3 4 dihydroxyphenylacetate 2 3 dioxygenase | 3-4-Dihydroxyphenylacetate + O2 → 2-Hydroxy-5-carboxymethylmuconate-Semialdehyde + H+ | cytosol | 1.13.11.15 | - | -
4 carboxy 2 hydroxymuconate 6 semialdehyde dehydrogenase | 2-Hydroxy-5-carboxymethylmuconate-Semialdehyde + H2O + NAD+ → 5-Carboxymethyl-2-hydroxymuconate + 2 H+ + NADH | cytosol | 1.1.1.312, 1.2.1.60 | - | -
5 carboxymethyl 2 hydroxymuconate delta isomerase | 5-Carboxymethyl-2-hydroxymuconate → 5-Carboxy-2-oxohept-3-enedioate | cytosol | 5.3.3.10 | - | -
5 carboxy 2 oxohept 3 enedioate decarboxylation | 5-Carboxy-2-oxohept-3-enedioate + H+ → 2-Hydroxyhepta-2-4-dienedioate + CO2 | cytosol | - | k141_75_4 | -